Galactose metabolism - Vibrio parahaemolyticus RIMD 2210633
KEGG pathway vpa00052
Organism: Vibrio parahaemolyticus RIMD 2210633 (Prokaryotes > Bacteria > other Gammaproteobacteria > Vibrio)
Projected from a reference pathway through KEGG orthologs, so not all of it need apply to this organism.
Class: Metabolism > Carbohydrate metabolism

Galactose degradation, Leloir pathway, galactose => alpha-D-glucose-1P (module M00632, complete in this genome)
Step 1: D-Galactose <=> alpha-D-Galactose (R10619, EC 5.1.3.3). Catalysed by aldose 1-epimerase: VP2397.
Step 2: alpha-D-Galactose => alpha-D-Galactose 1-phosphate. ATP + alpha-D-Galactose <=> ADP + alpha-D-Galactose 1-phosphate (R01092, EC 2.7.1.6). Catalysed by galactokinase: VP2398.
Step 3: alpha-D-Galactose 1-phosphate + UDP-glucose <=> UDP-alpha-D-galactose + D-Glucose 1-phosphate. UDP-glucose + alpha-D-Galactose 1-phosphate <=> D-Glucose 1-phosphate + UDP-alpha-D-galactose (R00955, EC 2.7.7.12). Catalysed by UDPglucose--hexose-1-phosphate uridylyltransferase: VP2399.
Step 4: UDP-alpha-D-galactose <=> UDP-glucose. UDP-glucose <=> UDP-alpha-D-galactose (R00291, EC 5.1.3.2). Catalysed by UDP-glucose 4-epimerase: VP2400, VPA0879.

Further reactions
* D-Tagatose 6-phosphate <=> D-Tagatose 1,6-bisphosphate. D-Tagatose 6-phosphate + ATP <=> D-Tagatose 1,6-bisphosphate + ADP (R03236, EC 2.7.1.11). Catalysed by 6-phosphofructokinase 1: VP2855.
* D-Tagatose 6-phosphate <=> D-Tagatose 1,6-bisphosphate. CTP + D-Tagatose 6-phosphate <=> CDP + D-Tagatose 1,6-bisphosphate (R03237, EC 2.7.1.11). Catalysed by 6-phosphofructokinase 1: VP2855.
* D-Tagatose 6-phosphate <=> D-Tagatose 1,6-bisphosphate. UTP + D-Tagatose 6-phosphate <=> UDP + D-Tagatose 1,6-bisphosphate (R03238, EC 2.7.1.11). Catalysed by 6-phosphofructokinase 1: VP2855.
* D-Tagatose 6-phosphate <=> D-Tagatose 1,6-bisphosphate. ITP + D-Tagatose 6-phosphate <=> IDP + D-Tagatose 1,6-bisphosphate (R03239, EC 2.7.1.11). Catalysed by 6-phosphofructokinase 1: VP2855.
* D-Galactose <=> D-Tagatose (R13545, EC 5.3.1.4). Catalysed by L-arabinose isomerase: VPA1676.
* Lactose => alpha-D-Glucose + D-Galactose. Lactose + H2O <=> alpha-D-Glucose + D-Galactose (R01678, EC 3.2.1.23). Catalysed by evolved beta-galactosidase subunit alpha: evolved beta-D-galactosidase (VP2403); evolved beta-galactosidase subunit beta: evolved beta-D-galactosidase (VP2404).
* alpha-D-Galactosyl-(1->3)-1D-myo-inositol <=> D-Galactose + myo-Inositol. alpha-D-Galactosyl-(1->3)-1D-myo-inositol + H2O <=> myo-Inositol + D-Galactose (R01194, EC 3.2.1.22). Catalysed by alpha-galactosidase: VP1163.
* Raffinose => Sucrose. Raffinose + H2O <=> D-Galactose + Sucrose (R01103, EC 3.2.1.22). Catalysed by alpha-galactosidase: VP1163.
* Sucrose => D-Glucose + D-Fructose. Sucrose + H2O <=> D-Fructose + D-Glucose (R00801, EC 3.2.1.20). Catalysed by alpha-glucosidase: VP2077.
* Melibiose => D-Galactose + D-Glucose. Melibiose + H2O <=> D-Galactose + D-Glucose (R01101, EC 3.2.1.22). Catalysed by alpha-galactosidase: VP1163.
* Stachyose => D-Galactose + Raffinose. Stachyose + H2O <=> Raffinose + D-Galactose (R03634, EC 3.2.1.22). Catalysed by alpha-galactosidase: VP1163.
* D-Gal alpha 1->6D-Gal alpha 1->6D-Glucose => Melibiose + D-Galactose. D-Gal alpha 1->6D-Gal alpha 1->6D-Glucose + H2O <=> D-Galactose + Melibiose (R05549, EC 3.2.1.22). Catalysed by alpha-galactosidase: VP1163.
* D-Glucose 1-phosphate <=> UDP-glucose. UTP + D-Glucose 1-phosphate <=> Diphosphate + UDP-glucose (R00289, EC 2.7.7.9). Catalysed by UTP--glucose-1-phosphate uridylyltransferase: VP0237, VP2711.
* D-Glucose 1-phosphate <=> alpha-D-Glucose 6-phosphate (R00959, EC 5.4.2.2). Catalysed by phosphoglucomutase: VP0839.
* 3-beta-D-Galactosyl-sn-glycerol <=> Glycerol + D-Galactose. 3-beta-D-Galactosyl-sn-glycerol + H2O <=> D-Galactose + Glycerol (R01104, EC 3.2.1.22). Catalysed by alpha-galactosidase: VP1163.
* Epimelibiose <=> D-Mannose + D-Galactose. Epimelibiose + H2O <=> D-Mannose + D-Galactose (R01329, EC 3.2.1.22). Catalysed by alpha-galactosidase: VP1163.
* Melibiitol <=> D-Sorbitol + D-Galactose. Melibiitol + H2O <=> D-Sorbitol + D-Galactose (R02926, EC 3.2.1.22). Catalysed by alpha-galactosidase: VP1163.

Modules complete in this genome
* Galactose degradation, Leloir pathway, galactose => alpha-D-glucose-1P (M00632)
* UDP-Gal biosynthesis, Gal => UDP-Gal (M00554)
